# Phospholipid Biosynthesis CL(14:0/18:0/14:0/18:0) (SMP0630534)

Organism: Porphyromonas uenonis 60-3
Category: Metabolite Pathway / Metabolic
Propagated by homology from SMP0001817

## Reactions among these elements
1. 2 PG(14:0/18:0) => Glycerol + CL(14:0/18:0/14:0/18:0); catalysed by cardiolipin synthase
2. LysoPA(14:0/0:0) + Stearoyl-CoA => Coenzyme A + PA(14:0/18:0); catalysed by 1-Acyl-sn-glycerol-3-phosphate acyltransferase
3. PA(14:0/18:0) + Hydrogen Ion + Cytidine triphosphate => Pyrophosphate + CDP-DG(14:0/18:0); catalysed by Phosphatidate cytidylyltransferase

## Proteins
Glycerol-3-phosphate dehydrogenase; Erythronate-4-phosphate dehydrogenase; 1-acyl-sn-glycerol-3-phosphate acyltransferase; Phosphatidate cytidylyltransferase; Reductase; Cardiolipin synthase; Pyruvate dehydrogenase

## Genes in the diagram
gpsA, pdxB, PORUE0001_0122, cdsA, PORUE0001_0551, nqrA, algI, PORUE0001_1264, PORUE0001_1454, cls

## Metabolites
acyl-[acp] ; a holo-[acyl-carrier protein]; Carbon dioxide; CDP-DG(14:0/18:0); CL(14:0/18:0/14:0/18:0); Coenzyme A; Cytidine monophosphate; Cytidine triphosphate; Dihydroxyacetone phosphate; Ethanolamine; Glycerol; Glycerol 3-phosphate; Hydrogen Ion; L-Serine; LysoPA(14:0/0:0); NADP; NADPH; PA(14:0/18:0); PE(14:0/18:0); PG(14:0/18:0); PGP(14:0/18:0); Phosphate; Protein; PS(14:0/18:0); Pyrophosphate; Stearoyl-CoA; Tetradecanoyl-CoA ; Water

## Summary
Phospholipids are membrane components in E. coli. The major phospholipids of E. coli are phosphatidylethanolamine, phosphatidylglycerol, and cardiolipin. All phospholipids contain sn-glycerol-3-phosphate esterified with fatty acids at the sn-1 and sn-2 positions. The reaction starts from a glycerone phosphate (dihydroxyacetone phosphate) produced in glycolysis. The glycerone phosphate is transformed into an sn-glycerol 3-phosphate (glycerol 3 phosphate) by NADPH-driven glycerol-3-phosphate dehydrogenase. sn-Glycerol 3-phosphate is transformed to a 1-acyl-sn-glycerol 3-phosphate (lysophosphatidic acid). This can be achieved by an sn-glycerol-3-phosphate acyltransferase that interacts either with a long-chain acyl-CoA or with an acyl-[acp]. The 1-acyl-sn-glycerol 3-phosphate is transformed into a 1,2-diacyl-sn-glycerol 3-phosphate (phosphatidic acid) through a 1-acylglycerol-3-phosphate O-acyltransferase. This compound is then converted into a CPD-diacylglycerol through a CTP phosphatidate cytididyltransferase. CPD-diacylglycerol can be transformed either into an L-1-phosphatidylserine or an L-1-phosphatidylglycerol-phosphate through a phosphatidylserine synthase or a phosphatidylglycerophosphate synthase, respectively. The L-1-phosphatidylserine transforms into L-1-phosphatidylethanolamine through a phosphatidylserine decarboxylase. On the other hand, L-1-phosphatidylglycerol-phosphate gets transformed into an L-1-phosphatidyl-glycerol through a phosphatidylglycerophosphatase. These 2 products combine to produce a cardiolipin and an ethanolamine. The L-1 phosphatidyl-glycerol can also interact with cardiolipin synthase resulting in a glycerol and a cardiolipin.